Nicotinate and nicotinamide metabolism - Mesorhizobium ciceri CC1192
KEGG pathway mcic00760
Organism: Mesorhizobium ciceri CC1192 (Prokaryotes > Bacteria > Alphaproteobacteria > Mesorhizobium)
Projected from a reference pathway through KEGG orthologs, so not all of it need apply to this organism.
Class: Metabolism > Metabolism of cofactors and vitamins

NAD biosynthesis, aspartate => quinolinate => NAD (module M00115, complete in this genome)
Step 1: L-Aspartate => Iminoaspartate. L-Aspartate + Oxygen <=> Iminoaspartate + Hydrogen peroxide (R00481, EC 1.4.3.16). Catalysed by L-aspartate oxidase: A4R28_20960. Alternatively: L-Aspartate + NAD+ <=> Iminoaspartate + NADH + H+ (R07410, EC 1.4.1.21). Catalysed by aspartate dehydrogenase: A4R28_14775. Alternatively: L-Aspartate + NADP+ <=> Iminoaspartate + NADPH + H+ (R07407, EC 1.4.1.21). Catalysed by aspartate dehydrogenase: A4R28_14775.
Step 2: Iminoaspartate => Quinolinate. Quinolinate + 2 H2O + Orthophosphate <=> Iminoaspartate + Glycerone phosphate (R04292, EC 2.5.1.72). Catalysed by quinolinate synthase: A4R28_20955.
Step 3: Quinolinate => Nicotinate D-ribonucleotide. Nicotinate D-ribonucleotide + Diphosphate + CO2 <=> Quinolinate + 5-Phospho-alpha-D-ribose 1-diphosphate (R03348, EC 2.4.2.19). Catalysed by nicotinate-nucleotide pyrophosphorylase (carboxylating): A4R28_20965.
Step 4: Nicotinate D-ribonucleotide <=> Deamino-NAD+. ATP + Nicotinate D-ribonucleotide <=> Diphosphate + Deamino-NAD+ (R03005, EC 2.7.7.18). Catalysed by nicotinate-nucleotide adenylyltransferase: A4R28_20610.
Step 5: Deamino-NAD+ => NAD+. ATP + Deamino-NAD+ + Ammonia <=> AMP + Diphosphate + NAD+ (R00189, EC 6.3.1.5). Catalysed by NAD+ synthase: nadE (A4R28_30470), nadE (A4R28_00230), A4R28_06445.

Further reactions
Maleic acid <=> Fumarate (R01087, EC 5.2.1.1). Catalysed by maleate isomerase: A4R28_29705, A4R28_06185.
Succinate semialdehyde => Succinate. Succinate semialdehyde + NAD+ + H2O <=> Succinate + NADH + H+ (R00713, EC 1.2.1.16). Catalysed by succinate-semialdehyde dehydrogenase / glutarate-semialdehyde dehydrogenase: A4R28_00180, gabD (A4R28_09595), A4R28_21410, A4R28_21565.
Succinate semialdehyde => Succinate. Succinate semialdehyde + NADP+ + H2O <=> Succinate + NADPH + H+ (R00714, EC 1.2.1.16, 1.2.1.79). Catalysed by succinate-semialdehyde dehydrogenase / glutarate-semialdehyde dehydrogenase: A4R28_00180, gabD, A4R28_21410, A4R28_21565.
6-Hydroxynicotinate => 6-Oxo-1,4,5,6-tetrahydronicotinate. 6-Hydroxynicotinate + Reduced ferredoxin <=> 6-Oxo-1,4,5,6-tetrahydronicotinate + Oxidized ferredoxin (R03164, EC 1.3.7.1). Catalysed by 6-hydroxynicotinate reductase: A4R28_25465.
6-Oxo-1,4,5,6-tetrahydronicotinate => 2-Formylglutarate. 6-Oxo-1,4,5,6-tetrahydronicotinate + 2 H2O <=> 2-Formylglutarate + Ammonia (R07984, EC 3.5.2.18). Catalysed by enamidase: A4R28_29555.
Nicotinate D-ribonucleotide <=> Nicotinate. Nicotinate D-ribonucleotide + Diphosphate + ADP + Orthophosphate <=> Nicotinate + 5-Phospho-alpha-D-ribose 1-diphosphate + ATP + H2O + H+ (R01724, EC 6.3.4.21). Catalysed by nicotinate phosphoribosyltransferase: A4R28_25520.
Nicotinate D-ribonucleotide => Nicotinate D-ribonucleoside. Nicotinate D-ribonucleotide + H2O <=> Nicotinate D-ribonucleoside + Orthophosphate (R03346, EC 3.1.3.5). Catalysed by 5'-nucleotidase: A4R28_32390; 5'/3'-nucleotidase: A4R28_09095, A4R28_19335; 5'-nucleotidase / UDP-sugar diphosphatase: A4R28_17225.
Nicotinate D-ribonucleoside <=> Nicotinate. Nicotinate D-ribonucleoside + Orthophosphate <=> Nicotinate + alpha-D-Ribose 1-phosphate + H+ (R02295, EC 2.4.2.1). Catalysed by purine-nucleoside phosphorylase: A4R28_17740; purine-nucleoside phosphorylase: A4R28_06630.
Deamino-NAD+ => Nicotinate D-ribonucleotide. Deamino-NAD+ + H2O <=> AMP + Nicotinate D-ribonucleotide (R03004, EC 3.6.1.22, 3.6.1.9). Catalysed by NAD+ diphosphatase: A4R28_28085; nucleoside triphosphate diphosphatase: A4R28_08035.
Nicotinamide => Nicotinate. Nicotinamide + H2O <=> Nicotinate + Ammonia (R01268, EC 3.5.1.19). Catalysed by nicotinamidase/pyrazinamidase: A4R28_25480.
NAD+ => Nicotinamide D-ribonucleotide. NAD+ + H2O <=> AMP + Nicotinamide D-ribonucleotide (R00103, EC 3.6.1.22, 3.6.1.9). Catalysed by NAD+ diphosphatase: A4R28_28085; nucleoside triphosphate diphosphatase: A4R28_08035.
Nicotinamide D-ribonucleotide <=> NAD+. ATP + Nicotinamide D-ribonucleotide <=> Diphosphate + NAD+ (R00137, EC 2.7.7.18). Catalysed by nicotinate-nucleotide adenylyltransferase: A4R28_20610.
NAD+ => NADP+. ATP + NAD+ <=> ADP + NADP+ (R00104, EC 2.7.1.23). Catalysed by NAD+ kinase: A4R28_08745.
NAD+ <=> NADP+. NADPH + NAD+ <=> NADP+ + NADH (R00112, EC 1.6.1.1). Catalysed by NAD(P) transhydrogenase: A4R28_04560.
NAD+ <=> NADP+. NADPH + NAD+ + H+ <=> NADP+ + NADH + H+ (R13176, EC 7.1.1.1). Catalysed by proton-translocating NAD(P)+ transhydrogenase subunit alpha: A4R28_26700, A4R28_26705; proton-translocating NAD(P)+ transhydrogenase subunit beta: A4R28_26710.
Nicotinamide D-ribonucleotide => Nicotinate D-ribonucleotide. Nicotinamide D-ribonucleotide + H2O <=> Nicotinate D-ribonucleotide + Ammonia (R02322, EC 3.5.1.42). Catalysed by nicotinamide-nucleotide amidase: A4R28_08085.
Nicotinamide D-ribonucleotide => Nicotinamide-beta-riboside. Nicotinamide D-ribonucleotide + H2O <=> Nicotinamide-beta-riboside + Orthophosphate (R02323, EC 3.1.3.5). Catalysed by 5'-nucleotidase: A4R28_32390; 5'/3'-nucleotidase: A4R28_09095, A4R28_19335; 5'-nucleotidase / UDP-sugar diphosphatase: A4R28_17225.
Nicotinamide-beta-riboside <=> Nicotinamide. Nicotinamide-beta-riboside + Orthophosphate <=> Nicotinamide + alpha-D-Ribose 1-phosphate (R02294, EC 2.4.2.1). Catalysed by purine-nucleoside phosphorylase: A4R28_17740; purine-nucleoside phosphorylase: A4R28_06630.

Modules complete in this genome
NAD biosynthesis, aspartate => quinolinate => NAD (M00115)
